Metabolic pathways - Mycobacterium dioxanotrophicus (part 8 of 9)
KEGG pathway mdx01100
Organism: Mycobacterium dioxanotrophicus (Prokaryotes > Bacteria > Actinomycetota > Mycobacterium)
The steps and any description are KEGG's general ones. This genome's genes are matched to them by orthology.

Further reactions
* (1R,6S)-1,6-Dihydroxycyclohexa-2,4-diene-1-carboxylate <=> Benzoate. Benzoate + NADPH + H+ + Oxygen <=> (1R,6S)-1,6-Dihydroxycyclohexa-2,4-diene-1-carboxylate + NADP+ (R05622, EC 1.14.12.10). Catalysed by benzoate/toluate 1,2-dioxygenase subunit alpha: BTO20_25635; benzoate/toluate 1,2-dioxygenase subunit beta: BTO20_25640; benzoate/toluate 1,2-dioxygenase reductase component: BTO20_25645.
* Formate <=> CO2. Formate + NAD+ <=> H+ + CO2 + NADH (R00519, EC 1.17.1.9). Catalysed by formate dehydrogenase major subunit: BTO20_31555, BTO20_31560; formate dehydrogenase iron-sulfur subunit: BTO20_31550.
* Formate <=> Oxalate. Oxalate <=> Formate + CO2 (R00522, EC 4.1.1.2). Catalysed by oxalate decarboxylase: BTO20_24060.
* L-Citrulline <=> L-Arginine. L-Arginine + H2O <=> L-Citrulline + Ammonia (R00552, EC 3.5.3.6). Catalysed by arginine deiminase: BTO20_07495.
* 4-Guanidinobutanamide <=> 4-Guanidinobutanoate. 4-Guanidinobutanamide + H2O <=> 4-Guanidinobutanoate + Ammonia (R03180, EC 3.5.1.4). Catalysed by amidase: BTO20_00320, BTO20_12430, BTO20_22895, BTO20_25125, BTO20_26885, amiE, BTO20_36110.
* 4-Guanidinobutanoate <=> 4-Aminobutanoate. 4-Guanidinobutanoate + H2O <=> 4-Aminobutanoate + Urea (R01990, EC 3.5.3.7). Catalysed by guanidinobutyrase: BTO20_16160.
* 5-Guanidino-2-oxopentanoate <=> 4-Guanidinobutanal. 5-Guanidino-2-oxopentanoate <=> 4-Guanidinobutanal + CO2 (R03178, EC 4.1.1.75). Catalysed by 5-guanidino-2-oxopentanoate decarboxylase: BTO20_17675.
* Indole <=> L-Tryptophan. L-Serine + Indole <=> L-Tryptophan + H2O (R00674, EC 4.2.1.20). Catalysed by tryptophan synthase alpha chain: BTO20_17795; tryptophan synthase beta chain: BTO20_17800; tryptophan synthase beta chain: BTO20_17330.
* 3-Dehydroshikimate <=> Shikimate. Shikimate + NAD+ <=> 3-Dehydroshikimate + NADH + H+ (R06847, EC 1.1.1.24). Catalysed by quinate/shikimate dehydrogenase (NAD+): BTO20_25545.
* Pyridoxal phosphate <=> Pyridoxamine phosphate. Pyridoxamine phosphate + H2O + Oxygen <=> Pyridoxal phosphate + Ammonia + Hydrogen peroxide (R00277, EC 1.4.3.5). Catalysed by pyridoxamine 5'-phosphate oxidase: BTO20_29685.
* Pyridoxamine phosphate <=> Pyridoxamine. ATP + Pyridoxamine <=> ADP + Pyridoxamine phosphate (R02493, EC 2.7.1.35). Catalysed by pyridoxine kinase: BTO20_17295.
* D-Gluconic acid <=> 6-Phospho-D-gluconate. ATP + D-Gluconic acid <=> ADP + 6-Phospho-D-gluconate (R01737, EC 2.7.1.12). Catalysed by gluconokinase: BTO20_17600.
* O-Phospho-L-serine <=> L-Cysteine. O-Phospho-L-serine + Hydrogen sulfide <=> L-Cysteine + Orthophosphate (R07274, EC 2.5.1.47). Catalysed by cysteine synthase: BTO20_03595.
* O-Phospho-L-serine <=> S-Sulfo-L-cysteine. O-Phospho-L-serine + Thiosulfate <=> S-Sulfo-L-cysteine + Orthophosphate (R12092, EC 2.8.5.1). Catalysed by S-sulfo-L-cysteine synthase (3-phospho-L-serine-dependent): BTO20_20670, BTO20_20760.
* Thiamine <=> 5-(2-Hydroxyethyl)-4-methylthiazole + 4-Amino-5-hydroxymethyl-2-methylpyrimidine. Thiamine + H2O <=> 4-Amino-5-hydroxymethyl-2-methylpyrimidine + 5-(2-Hydroxyethyl)-4-methylthiazole + H+ (R02133, EC 3.5.99.2). Catalysed by thiaminase (transcriptional activator TenA): BTO20_16440.
* N-Formyl-4-amino-5-aminomethyl-2-methylpyrimidine <=> 4-Amino-5-aminomethyl-2-methylpyrimidine. N-Formyl-4-amino-5-aminomethyl-2-methylpyrimidine + H2O <=> 4-Amino-5-aminomethyl-2-methylpyrimidine + Formate (R11313, EC 3.5.1.-). Catalysed by formylaminopyrimidine deformylase / aminopyrimidine aminohydrolase: BTO20_12775.
* 4-Amino-5-aminomethyl-2-methylpyrimidine <=> 4-Amino-5-hydroxymethyl-2-methylpyrimidine. 4-Amino-5-aminomethyl-2-methylpyrimidine + H2O <=> 4-Amino-5-hydroxymethyl-2-methylpyrimidine + Ammonia (R09993, EC 3.5.99.2, 3.5.99.-). Catalysed by thiaminase (transcriptional activator TenA): BTO20_16440; formylaminopyrimidine deformylase / aminopyrimidine aminohydrolase: BTO20_12775.
* Tryptamine <=> Indole-3-acetaldehyde. Tryptamine + H2O + Oxygen <=> Indole-3-acetaldehyde + Ammonia + Hydrogen peroxide (R02173, EC 1.4.3.4). Catalysed by monoamine oxidase: BTO20_12170, BTO20_15135, BTO20_25055.
* Androstenedione <=> Androsta-1,4-diene-3,17-dione. Androstenedione + Acceptor <=> Androsta-1,4-diene-3,17-dione + Reduced acceptor (R09884, EC 1.3.99.4). Catalysed by 3-oxosteroid 1-dehydrogenase: BTO20_10365, BTO20_26120, BTO20_31205.
* Androsta-1,4-diene-3,17-dione <=> 9alpha-Hydroxyandrosta-1,4-diene-3,17-dione. Androsta-1,4-diene-3,17-dione + 2 Reduced ferredoxin + 2 H+ + Oxygen <=> 9alpha-Hydroxyandrosta-1,4-diene-3,17-dione + 2 Oxidized ferredoxin + H2O (R09860, EC 1.14.15.30). Catalysed by 3-ketosteroid 9alpha-monooxygenase subunit A: BTO20_24105, BTO20_26115, BTO20_31150, BTO20_33265; 3-ketosteroid 9alpha-monooxygenase subunit B: BTO20_04370.
* 3-Hydroxy-9,10-secoandrosta-1,3,5(10)-triene-9,17-dione <=> 3,4-Dihydroxy-9,10-secoandrosta-1,3,5(10)-triene-9,17-dione. 3-Hydroxy-9,10-secoandrosta-1,3,5(10)-triene-9,17-dione + Reduced FMN + Oxygen <=> 3,4-Dihydroxy-9,10-secoandrosta-1,3,5(10)-triene-9,17-dione + FMN + H2O (R09819, EC 1.14.14.12). Catalysed by 3-hydroxy-9,10-secoandrosta-1,3,5(10)-triene-9,17-dione monooxygenase: BTO20_04375, BTO20_21815, BTO20_21825, BTO20_21830, BTO20_24850; 3-hydroxy-9,10-secoandrosta-1,3,5(10)-triene-9,17-dione monooxygenase reductase component: BTO20_04015, BTO20_04390, BTO20_21665, BTO20_33670.
* 3,4-Dihydroxy-9,10-secoandrosta-1,3,5(10)-triene-9,17-dione <=> 3-Hydroxy-5,9,17-trioxo-4,5:9,10-disecoandrosta-1(10),2-dien-4-oate. 3,4-Dihydroxy-9,10-secoandrosta-1,3,5(10)-triene-9,17-dione + Oxygen <=> 3-Hydroxy-5,9,17-trioxo-4,5:9,10-disecoandrosta-1(10),2-dien-4-oate (R04597, EC 1.13.11.25). Catalysed by 3,4-dihydroxy-9,10-secoandrosta-1,3,5(10)-triene-9,17-dione 4,5-dioxygenase: BTO20_04385.
* 3-Hydroxy-5,9,17-trioxo-4,5:9,10-disecoandrosta-1(10),2-dien-4-oate <=> 3-[(3aS,4S,7aS)-7a-Methyl-1,5-dioxo-octahydro-1H-inden-4-yl]propanoate. 3-Hydroxy-5,9,17-trioxo-4,5:9,10-disecoandrosta-1(10),2-dien-4-oate + H2O <=> 3-[(3aS,4S,7aS)-7a-Methyl-1,5-dioxo-octahydro-1H-inden-4-yl]propanoate + (2Z,4Z)-2-Hydroxyhexa-2,4-dienoate (R09883, EC 3.7.1.17). Catalysed by 4,5:9,10-diseco-3-hydroxy-5,9,17-trioxoandrosta-1(10),2-diene-4-oate hydrolase: BTO20_04380, BTO20_24345.
* 3-[(3aS,4S,7aS)-7a-Methyl-1,5-dioxo-octahydro-1H-inden-4-yl]propanoate <=> 3-[(3aS,4S,7aS)-7a-Methyl-1,5-dioxo-octahydro-1H-inden-4-yl]propanoyl-CoA. ATP + 3-[(3aS,4S,7aS)-7a-Methyl-1,5-dioxo-octahydro-1H-inden-4-yl]propanoate + CoA <=> AMP + Diphosphate + 3-[(3aS,4S,7aS)-7a-Methyl-1,5-dioxo-octahydro-1H-inden-4-yl]propanoyl-CoA (R10769, EC 6.2.1.41). Catalysed by HIP---CoA ligase: BTO20_04540, BTO20_10895.
* Thymine <=> Thymidine. Thymidine + Orthophosphate <=> Thymine + 2-Deoxy-D-ribose 1-phosphate (R01570, EC 2.4.2.4). Catalysed by thymidine phosphorylase: BTO20_26925.
* dTTP <=> dTMP. dTTP + H2O <=> dTMP + Diphosphate (R11323, EC 3.6.1.9, 3.6.1.-). Catalysed by nucleoside triphosphate diphosphatase: BTO20_07655; nucleoside triphosphate pyrophosphatase: BTO20_26150.
* Thymidine <=> dTMP. dTMP + H2O <=> Thymidine + Orthophosphate (R01569, EC 3.1.3.5). Catalysed by 5'-nucleotidase: BTO20_23100; 5'/3'-nucleotidase: BTO20_03515.
* 7,8-Diaminononanoate <=> 8-Amino-7-(carboxyamino)nonanoate. 7,8-Diaminononanoate + CO2 <=> 8-Amino-7-(carboxyamino)nonanoate (R12933, EC 6.3.3.3). Catalysed by dethiobiotin synthetase: BTO20_17970.
* 3-Hydroxypimeloyl-CoA <=> 3-Oxopimeloyl-CoA. 3-Hydroxypimeloyl-CoA + NAD+ <=> 3-Oxopimeloyl-CoA + NADH + H+ (R05305, EC 1.1.1.35). Catalysed by 3-hydroxyacyl-CoA dehydrogenase / enoyl-CoA hydratase / 3-hydroxybutyryl-CoA epimerase: BTO20_30100.
* 3-Oxopimeloyl-CoA <=> Glutaryl-CoA. 3-Oxopimeloyl-CoA + CoA <=> Glutaryl-CoA + Acetyl-CoA (R05586, EC 2.3.1.16). Catalysed by acetyl-CoA acyltransferase: BTO20_08050, BTO20_08545, BTO20_10520, BTO20_18985.
* Biotin <=> Biotinyl-5'-AMP. ATP + Biotin <=> Diphosphate + Biotinyl-5'-AMP (R01074, EC 6.3.4.15). Catalysed by BirA family transcriptional regulator, biotin operon repressor / biotin---[acetyl-CoA-carboxylase] ligase: BTO20_26110.
* Biotinyl-5'-AMP <=> Holo-[carboxylase]. Biotinyl-5'-AMP + Apo-[carboxylase] <=> AMP + Holo-[carboxylase] (R05145, EC 6.3.4.15). Catalysed by BirA family transcriptional regulator, biotin operon repressor / biotin---[acetyl-CoA-carboxylase] ligase: BTO20_26110.
* (S)-Allantoin <=> (R)(-)-Allantoin (R03925, EC 5.1.99.3). Catalysed by allantoin racemase: BTO20_17400.
* Urea <=> Urea-1-carboxylate. ATP + Urea + HCO3- <=> ADP + Orthophosphate + Urea-1-carboxylate (R00774, EC 6.3.4.6). Catalysed by urea/guanidine carboxylase: BTO20_24385.
* Urea-1-carboxylate <=> CO2. Urea-1-carboxylate + H2O <=> 2 CO2 + 2 Ammonia (R00005, EC 3.5.1.54). Catalysed by allophanate hydrolase: BTO20_24380.
* Urea <=> HCO3-. Urea + 2 H2O <=> HCO3- + 2 Ammonia (R13420, EC 3.5.1.5). Catalysed by urease subunit alpha: BTO20_15570, BTO20_16915; urease subunit beta: BTO20_15565; urease subunit gamma: BTO20_15560; urease subunit gamma/beta: BTO20_16920.
* HCO3- <=> CO2. HCO3- + H+ <=> CO2 + H2O (R10092, EC 4.2.1.1). Catalysed by carbonic anhydrase: BTO20_04205, BTO20_05655.
* ADP-glucose <=> alpha-Maltose 1-phosphate. ADP-glucose + D-Glucose 1-phosphate <=> ADP + alpha-Maltose 1-phosphate (R11530, EC 2.4.1.342). Catalysed by alpha-maltose-1-phosphate synthase: BTO20_09080.
* alpha-Maltose 1-phosphate <=> Amylose. alpha-Maltose 1-phosphate + Amylose(n) <=> Orthophosphate + Amylose(n+2) (R09994, EC 2.4.99.16). Catalysed by starch synthase (maltosyl-transferring): BTO20_09970.
* Starch <=> Dextrin. Starch <=> Dextrin + Maltose (R02112, EC 3.2.1.133). Catalysed by cyclomaltodextrinase / maltogenic alpha-amylase / neopullulanase: BTO20_16010.
* Cyclomaltodextrin <=> Maltodextrin. Cyclomaltodextrin + H2O <=> Maltodextrin (R03122, EC 3.2.1.54). Catalysed by cyclomaltodextrinase / maltogenic alpha-amylase / neopullulanase: BTO20_16010.
* Maltodextrin <=> Maltose. Maltodextrin + H2O <=> Maltose (R11262, EC 3.2.1.133). Catalysed by cyclomaltodextrinase / maltogenic alpha-amylase / neopullulanase: BTO20_16010.
* Maltose <=> D-Glucose. Maltose + H2O <=> 2 D-Glucose (R00028, EC 3.2.1.20). Catalysed by alpha-glucosidase: BTO20_11645.
* Maltose <=> D-Glucose. Amylose + n D-Glucose <=> n Maltose (R05196, EC 2.4.1.25). Catalysed by 4-alpha-glucanotransferase: BTO20_15325.
* Maltose <=> alpha-Maltose 1-phosphate. ATP + Maltose <=> ADP + alpha-Maltose 1-phosphate (R09945, EC 2.7.1.175). Catalysed by maltokinase: BTO20_01755, BTO20_07875.
* Tetrahydrobiopterin <=> 4a-Hydroxytetrahydrobiopterin. L-Phenylalanine + Tetrahydrobiopterin + Oxygen <=> L-Tyrosine + 4a-Hydroxytetrahydrobiopterin (R07211, EC 1.14.16.1). Catalysed by phenylalanine-4-hydroxylase: BTO20_16865.
* 4a-Hydroxytetrahydrobiopterin <=> Dihydrobiopterin. 4a-Hydroxytetrahydrobiopterin <=> Dihydrobiopterin + H2O (R04734, EC 4.2.1.96). Catalysed by 4a-hydroxytetrahydrobiopterin dehydratase: BTO20_08765, BTO20_22550.
* Tetrahydrobiopterin <=> 7,8-Dihydrobiopterin. Tetrahydrobiopterin + NADP+ <=> 7,8-Dihydrobiopterin + NADPH + H+ (R11765, EC 1.5.1.3). Catalysed by dihydrofolate reductase: BTO20_22300.
* Naringenin <=> Naringenin 7-O-beta-D-glucoside. Naringenin 7-O-beta-D-glucoside + H2O <=> Naringenin + beta-D-Glucose (R13081, EC 3.2.1.21). Catalysed by beta-glucosidase: BTO20_22825.
* Tyramine <=> 4-Hydroxyphenylacetaldehyde. Tyramine + H2O + Oxygen <=> 4-Hydroxyphenylacetaldehyde + Ammonia + Hydrogen peroxide (R02382, EC 1.4.3.21, 1.4.3.4). Catalysed by monoamine oxidase: BTO20_12170, BTO20_15135, BTO20_25055; primary-amine oxidase: BTO20_08905, BTO20_14255, BTO20_28245, BTO20_29515.
* Trehalose dimycolate <=> Mycolic acid. Trehalose dimycolate + H2O <=> Mycolic acid + Trehalose monomycolate (R13279). Catalysed by trehalose dimycolate hydrolase: BTO20_01460, BTO20_27935; trehalose dimycolate hydrolase: BTO20_24730.
* 1,3-Diaminopropane <=> 3-Aminopropanal. 1,3-Diaminopropane + Oxygen + H2O <=> 3-Aminopropanal + Ammonia + Hydrogen peroxide (R03139, EC 1.4.3.21). Catalysed by primary-amine oxidase: BTO20_08905, BTO20_14255, BTO20_28245, BTO20_29515.
* Ectoine <=> 5-Hydroxyectoine. Ectoine + 2-Oxoglutarate + Oxygen <=> 5-Hydroxyectoine + Succinate + CO2 (R08050, EC 1.14.11.55). Catalysed by ectoine hydroxylase: BTO20_14020.
* (S)-4-Hydroxymandelonitrile <=> Dhurrin. Dhurrin + H2O <=> (S)-4-Hydroxymandelonitrile + beta-D-Glucose (R10035, EC 3.2.1.21). Catalysed by beta-glucosidase: BTO20_22825.
* Reduced FMN <=> FMN. Reduced FMN + NADP+ <=> FMN + NADPH + H+ (R05706, EC 1.5.1.38). Catalysed by FMN reductase: BTO20_04010, BTO20_10385, BTO20_12625, BTO20_15155.
* Reduced FMN <=> Dimethylbenzimidazole. Reduced FMN + Oxygen <=> Dimethylbenzimidazole + D-Erythrose 4-phosphate + H2O (R09083, EC 1.13.11.79). Catalysed by 5,6-dimethylbenzimidazole synthase: BTO20_04320.
* Reduced FMN <=> Prenylated FMNH2. Dimethylallyl phosphate + Reduced FMN <=> Prenylated FMNH2 + Orthophosphate (R11225, EC 2.5.1.129). Catalysed by flavin prenyltransferase: BTO20_01350, BTO20_30045.
* Formaldehyde <=> Formate. 2 Formaldehyde + H2O <=> Formate + Methanol (R00614, EC 1.2.98.1). Catalysed by formaldehyde dismutase / methanol dehydrogenase: BTO20_03135, BTO20_38200.
* S-(Hydroxymethyl)glutathione <=> S-Formylglutathione. S-(Hydroxymethyl)glutathione + NAD+ <=> S-Formylglutathione + NADH + H+ (R06983, EC 1.1.1.284). Catalysed by S-(hydroxymethyl)glutathione dehydrogenase / alcohol dehydrogenase: BTO20_30845, BTO20_35350.
* Methylamine <=> N-Methyl-L-glutamate. Methylamine + L-Glutamate <=> Ammonia + N-Methyl-L-glutamate (R01586, EC 2.1.1.21). Catalysed by methylamine---glutamate N-methyltransferase subunit A: BTO20_03250; methylamine---glutamate N-methyltransferase subunit B: BTO20_03255; methylamine---glutamate N-methyltransferase subunit C: BTO20_03260.
* Dimethylamine <=> Methylamine. Dimethylamine + H2O + Electron-transferring flavoprotein <=> Methylamine + Formaldehyde + Reduced electron-transferring flavoprotein (R01588, EC 1.5.8.1). Catalysed by dimethylamine/trimethylamine dehydrogenase: BTO20_01230.
* Trimethylamine <=> Dimethylamine. Trimethylamine + H2O + Electron-transferring flavoprotein <=> Dimethylamine + Formaldehyde + Reduced electron-transferring flavoprotein (R02511, EC 1.5.8.2). Catalysed by dimethylamine/trimethylamine dehydrogenase: BTO20_01230.
* Trimethylamine <=> Trimethylamine N-oxide. Trimethylamine + NADPH + H+ + Oxygen <=> Trimethylamine N-oxide + NADP+ + H2O (R05623, EC 1.14.13.148). Catalysed by trimethylamine monooxygenase: BTO20_34855.
* Molybdoenzyme molybdenum cofactor <=> Guanylyl molybdenum cofactor. Molybdoenzyme molybdenum cofactor + GTP <=> Guanylyl molybdenum cofactor + Diphosphate (R11581, EC 2.7.7.77). Catalysed by molybdenum cofactor guanylyltransferase: BTO20_11885.
* Sarcosine <=> Betaine. 2 S-Adenosyl-L-methionine + Sarcosine <=> 2 S-Adenosyl-L-homocysteine + Betaine (R10061, EC 2.1.1.157). Catalysed by sarcosine/dimethylglycine N-methyltransferase: BTO20_00935.
* Dopamine <=> 3,4-Dihydroxyphenylacetaldehyde. Dopamine + H2O + Oxygen <=> 3,4-Dihydroxyphenylacetaldehyde + Ammonia + Hydrogen peroxide (R04300, EC 1.4.3.21, 1.4.3.4). Catalysed by monoamine oxidase: BTO20_12170, BTO20_15135, BTO20_25055; primary-amine oxidase: BTO20_08905, BTO20_14255, BTO20_28245, BTO20_29515.
* Dopamine <=> 3-Methoxytyramine. S-Adenosyl-L-methionine + Dopamine <=> S-Adenosyl-L-homocysteine + 3-Methoxytyramine (R04301, EC 2.1.1.6). Catalysed by catechol O-methyltransferase: BTO20_14700, BTO20_32920.
* 3-Methoxytyramine <=> 3-Methoxy-4-hydroxyphenylacetaldehyde. 3-Methoxytyramine + H2O + Oxygen <=> 3-Methoxy-4-hydroxyphenylacetaldehyde + Hydrogen peroxide + Ammonia (R04890, EC 1.4.3.4). Catalysed by monoamine oxidase: BTO20_12170, BTO20_15135, BTO20_25055.
* Homovanillate <=> 3,4-Dihydroxyphenylacetate. S-Adenosyl-L-methionine + 3,4-Dihydroxyphenylacetate <=> S-Adenosyl-L-homocysteine + Homovanillate (R03304, EC 2.1.1.6). Catalysed by catechol O-methyltransferase: BTO20_14700, BTO20_32920.
* 5-Oxoproline <=> L-Glutamate. ATP + 5-Oxoproline + 2 H2O <=> ADP + Orthophosphate + L-Glutamate (R00251, EC 3.5.2.9). Catalysed by 5-oxoprolinase (ATP-hydrolysing) subunit A: BTO20_04315, BTO20_26720.
* Propanoate <=> Propanoyl-CoA. ATP + Propanoate + CoA <=> AMP + Diphosphate + Propanoyl-CoA (R00925, EC 6.2.1.1, 6.2.1.17). Catalysed by acetyl-CoA synthetase: BTO20_03680, BTO20_28265, BTO20_29550; propionyl-CoA synthetase: prpE (BTO20_07750), prpE (BTO20_38140).
* Propanoate <=> Propanoyl phosphate. ATP + Propanoate <=> ADP + Propanoyl phosphate (R01353, EC 2.7.2.1). Catalysed by acetate kinase: BTO20_32060.
* D-Tagatose 6-phosphate <=> D-Tagatose 1,6-bisphosphate. D-Tagatose 6-phosphate + ATP <=> D-Tagatose 1,6-bisphosphate + ADP (R03236, EC 2.7.1.11). Catalysed by ATP-dependent phosphofructokinase / diphosphate-dependent phosphofructokinase: BTO20_03420, BTO20_23555.
* myo-Inositol 4-phosphate <=> myo-Inositol. myo-Inositol 4-phosphate + H2O <=> myo-Inositol + Orthophosphate (R01186, EC 3.1.3.25). Catalysed by myo-inositol-1(or 4)-monophosphatase: BTO20_17875, BTO20_21335.
* Glycerone <=> Glycerone phosphate. Phosphoenolpyruvate + Glycerone <=> Pyruvate + Glycerone phosphate (R01012, EC 2.7.1.121). Catalysed by phosphoenolpyruvate---glycerone phosphotransferase subunit DhaK: BTO20_24625; phosphoenolpyruvate---glycerone phosphotransferase subunit DhaL: BTO20_24630.
* Agmatine <=> N-Carbamoylputrescine. Agmatine + H2O <=> N-Carbamoylputrescine + Ammonia (R01416, EC 3.5.3.12). Catalysed by agmatine deiminase: BTO20_25120.
* N-Carbamoylputrescine <=> Putrescine. N-Carbamoylputrescine + H2O <=> Putrescine + CO2 + Ammonia (R01152, EC 3.5.1.53). Catalysed by N-carbamoylputrescine amidase: BTO20_19120.
* Putrescine <=> 4-Aminobutyraldehyde. Putrescine + Oxygen + H2O <=> 4-Aminobutyraldehyde + Ammonia + Hydrogen peroxide (R01151, EC 1.4.3.10). Catalysed by putrescine oxidase: BTO20_02740.
* 4-Aminobutyraldehyde <=> 4-Aminobutanoate. 4-Aminobutyraldehyde + NADP+ + H2O <=> 4-Aminobutanoate + NADPH + H+ (R01986, EC 1.2.1.3). Catalysed by aldehyde dehydrogenase (NAD+): BTO20_10710, BTO20_10765, BTO20_22835, BTO20_24130, BTO20_30810, BTO20_32230, BTO20_34820.
* 4-Aminobutyraldehyde <=> 4-Aminobutanoate. 4-Aminobutyraldehyde + NAD+ + H2O <=> 4-Aminobutanoate + NADH + H+ (R02549, EC 1.2.1.19, 1.2.1.3). Catalysed by aldehyde dehydrogenase (NAD+): BTO20_10710, BTO20_10765, BTO20_22835, BTO20_24130, BTO20_30810, BTO20_32230, BTO20_34820; aminobutyraldehyde dehydrogenase: BTO20_19395.
* N-Methylputrescine <=> 1-Methylpyrrolinium. N-Methylputrescine + Oxygen + H+ <=> 1-Methylpyrrolinium + Hydrogen peroxide + Ammonia (R04027, EC 1.4.3.21). Catalysed by primary-amine oxidase: BTO20_08905, BTO20_14255, BTO20_28245, BTO20_29515.
* L-Noradrenaline <=> 3,4-Dihydroxymandelaldehyde. L-Noradrenaline + H2O + Oxygen <=> 3,4-Dihydroxymandelaldehyde + Ammonia + Hydrogen peroxide (R02532, EC 1.4.3.4). Catalysed by monoamine oxidase: BTO20_12170, BTO20_15135, BTO20_25055.
* 3,4-Dihydroxymandelaldehyde <=> L-Adrenaline. L-Adrenaline + H2O + Oxygen <=> 3,4-Dihydroxymandelaldehyde + Methylamine + Hydrogen peroxide (R02919, EC 1.4.3.4). Catalysed by monoamine oxidase: BTO20_12170, BTO20_15135, BTO20_25055.
* L-Adrenaline <=> L-Metanephrine. S-Adenosyl-L-methionine + L-Adrenaline <=> S-Adenosyl-L-homocysteine + L-Metanephrine (R02920, EC 2.1.1.6). Catalysed by catechol O-methyltransferase: BTO20_14700, BTO20_32920.
* L-Metanephrine <=> 3-Methoxy-4-hydroxyphenylglycolaldehyde. L-Metanephrine + H2O + Oxygen <=> 3-Methoxy-4-hydroxyphenylglycolaldehyde + Hydrogen peroxide + Methylamine (R04894, EC 1.4.3.4). Catalysed by monoamine oxidase: BTO20_12170, BTO20_15135, BTO20_25055.
* 3,4-Dihydroxymandelaldehyde <=> 3,4-Dihydroxyphenylethyleneglycol. 3,4-Dihydroxyphenylethyleneglycol + NAD+ <=> 3,4-Dihydroxymandelaldehyde + NADH + H+ (R04880, EC 1.1.1.1). Catalysed by S-(hydroxymethyl)glutathione dehydrogenase / alcohol dehydrogenase: BTO20_30845, BTO20_35350; acetaldehyde dehydrogenase / alcohol dehydrogenase: BTO20_35020; alcohol dehydrogenase, propanol-preferring: BTO20_12475, BTO20_15635.
* 3,4-Dihydroxyphenylethyleneglycol <=> 3-Methoxy-4-hydroxyphenylethyleneglycol. S-Adenosyl-L-methionine + 3,4-Dihydroxyphenylethyleneglycol <=> S-Adenosyl-L-homocysteine + 3-Methoxy-4-hydroxyphenylethyleneglycol (R04881, EC 2.1.1.6). Catalysed by catechol O-methyltransferase: BTO20_14700, BTO20_32920.
* 3,4-Dihydroxymandelate <=> 3-Methoxy-4-hydroxymandelate. S-Adenosyl-L-methionine + 3,4-Dihydroxymandelate <=> S-Adenosyl-L-homocysteine + 3-Methoxy-4-hydroxymandelate (R04887, EC 2.1.1.6). Catalysed by catechol O-methyltransferase: BTO20_14700, BTO20_32920.
* L-Noradrenaline <=> L-Normetanephrine. S-Adenosyl-L-methionine + L-Noradrenaline <=> S-Adenosyl-L-homocysteine + L-Normetanephrine (R02534, EC 2.1.1.6). Catalysed by catechol O-methyltransferase: BTO20_14700, BTO20_32920.
* L-Normetanephrine <=> 3-Methoxy-4-hydroxyphenylglycolaldehyde. L-Normetanephrine + H2O + Oxygen <=> 3-Methoxy-4-hydroxyphenylglycolaldehyde + Ammonia + Hydrogen peroxide (R04893, EC 1.4.3.4). Catalysed by monoamine oxidase: BTO20_12170, BTO20_15135, BTO20_25055.
* Creatinine <=> Creatine. Creatinine + H2O <=> Creatine (R01884, EC 3.5.2.10). Catalysed by creatinine amidohydrolase: BTO20_32575, BTO20_33520.
* Creatinine <=> N-Methylhydantoin. Creatinine + H2O <=> N-Methylhydantoin + Ammonia (R02922, EC 3.5.4.21). Catalysed by cytosine/creatinine deaminase: BTO20_11690.
* L-Glutamate 5-semialdehyde <=> L-Glutamate. L-Glutamate 5-semialdehyde + NAD+ + H2O <=> L-Glutamate + NADH + H+ (R00245, EC 1.2.1.88). Catalysed by 1-pyrroline-5-carboxylate dehydrogenase: BTO20_08955.
* 3'-Phosphoadenylyl sulfate <=> Adenylyl sulfate. 3'-Phosphoadenylyl sulfate + H2O <=> Adenylyl sulfate + Orthophosphate (R00508, EC 3.1.3.7). Catalysed by 3'(2'), 5'-bisphosphate nucleotidase: BTO20_09595, BTO20_13845; bifunctional oligoribonuclease and PAP phosphatase NrnA: BTO20_22505.
* UDP-L-arabinose <=> UDP-L-arabinofuranose (R09009, EC 5.4.99.9). Catalysed by UDP-galactopyranose mutase: BTO20_02230.
* Raffinose <=> Sucrose. Raffinose + H2O <=> D-Galactose + Sucrose (R01103, EC 3.2.1.22). Catalysed by alpha-galactosidase: BTO20_06525, BTO20_08985.
* Melibiose <=> D-Glucose. Melibiose + H2O <=> D-Galactose + D-Glucose (R01101, EC 3.2.1.22). Catalysed by alpha-galactosidase: BTO20_06525, BTO20_08985.
* D-Gal alpha 1->6D-Gal alpha 1->6D-Glucose <=> D-Galactose. D-Gal alpha 1->6D-Gal alpha 1->6D-Glucose + H2O <=> D-Galactose + Melibiose (R05549, EC 3.2.1.22). Catalysed by alpha-galactosidase: BTO20_06525, BTO20_08985.
* Raffinose <=> Stachyose. Stachyose + H2O <=> Raffinose + D-Galactose (R03634, EC 3.2.1.22). Catalysed by alpha-galactosidase: BTO20_06525, BTO20_08985.
* sn-Glycerol 3-phosphate <=> Glycerol. sn-Glycerol 3-phosphate + H2O <=> Glycerol + Orthophosphate (R00841, EC 3.1.3.21). Catalysed by glycerol-1-phosphatase: BTO20_03300.
* sn-Glycerol 3-phosphate <=> Glycerone phosphate. sn-Glycerol 3-phosphate + NAD+ <=> Glycerone phosphate + NADH + H+ (R00842, EC 1.1.1.94). Catalysed by glycerol-3-phosphate dehydrogenase (NAD(P)+): BTO20_05695, BTO20_23380.
* sn-Glycerol 3-phosphate <=> Glycerone phosphate. sn-Glycerol 3-phosphate + NADP+ <=> Glycerone phosphate + NADPH + H+ (R00844, EC 1.1.1.94). Catalysed by glycerol-3-phosphate dehydrogenase (NAD(P)+): BTO20_05695, BTO20_23380.
* sn-Glycerol 3-phosphate <=> Glycerol. ATP + Glycerol <=> ADP + sn-Glycerol 3-phosphate (R00847, EC 2.7.1.30). Catalysed by glycerol kinase: BTO20_03195, BTO20_04430, BTO20_18655.
* sn-Glycerol 3-phosphate <=> Glycerone phosphate. sn-Glycerol 3-phosphate + FAD <=> Glycerone phosphate + FADH2 (R00848, EC 1.1.5.3). Catalysed by glycerol-3-phosphate dehydrogenase: BTO20_04425, BTO20_13055, BTO20_26680.
* Acylglycerone phosphate <=> O-Alkylglycerone phosphate. Acylglycerone phosphate + Long-chain alcohol <=> O-Alkylglycerone phosphate + Long-chain acid anion (R04311, EC 2.5.1.26). Catalysed by alkyldihydroxyacetonephosphate synthase: BTO20_13045, BTO20_37100, BTO20_37140.
* 1,2-Diacyl-sn-glycerol <=> Phosphatidate. ATP + 1,2-Diacyl-sn-glycerol <=> ADP + Phosphatidate (R02240, EC 2.7.1.107). Catalysed by diacylglycerol kinase (ATP): BTO20_13040.
* N-Acetyl-D-glucosamine 6-phosphate <=> D-Glucosamine 6-phosphate. N-Acetyl-D-glucosamine 6-phosphate + H2O <=> D-Glucosamine 6-phosphate + Acetate (R02059, EC 3.5.1.25). Catalysed by N-acetylglucosamine-6-phosphate deacetylase: BTO20_27040.
* Lactosylceramide <=> Globotriaosylceramide. H2O + Globotriaosylceramide <=> D-Galactose + Lactosylceramide (R05961, EC 3.2.1.22). Catalysed by alpha-galactosidase: BTO20_06525, BTO20_08985.
* Ethanolamine <=> Acetaldehyde. Ethanolamine <=> Acetaldehyde + Ammonia (R00749, EC 4.3.1.7). Catalysed by ethanolamine ammonia-lyase large subunit: BTO20_27850; ethanolamine ammonia-lyase small subunit: BTO20_27845.
* CDP-diacylglycerol <=> Phosphatidylglycerophosphate. CDP-diacylglycerol + sn-Glycerol 3-phosphate <=> CMP + Phosphatidylglycerophosphate (R01801, EC 2.7.8.5). Catalysed by CDP-diacylglycerol---glycerol-3-phosphate 3-phosphatidyltransferase: BTO20_22165.
* CDP-diacylglycerol + Phosphatidylglycerol <=> Cardiolipin. Phosphatidylglycerol + CDP-diacylglycerol <=> Cardiolipin + CMP (R02030, EC 2.7.8.41). Catalysed by cardiolipin synthase (CMP-forming): BTO20_15430.
* D-Glucose 6-phosphate <=> D-Glucose. ATP + D-Glucose <=> ADP + D-Glucose 6-phosphate (R00299, EC 2.7.1.2). Catalysed by glucokinase: BTO20_07210.
* D-Glucose 6-phosphate <=> D-Fructose 6-phosphate (R00771, EC 5.3.1.9). Catalysed by glucose-6-phosphate isomerase: BTO20_28995.
* D-Glucose 6-phosphate <=> 1D-myo-Inositol 3-phosphate (R07324, EC 5.5.1.4). Catalysed by myo-inositol-1-phosphate synthase: BTO20_00195.
* D-Ornithine <=> D-Arginine. D-Arginine + H2O <=> D-Ornithine + Urea (R02458, EC 3.5.3.10). Catalysed by guanidinobutyrase / D-arginase: BTO20_01005, BTO20_17680, BTO20_32620.
* Glutathione <=> Cys-Gly. Glutathione + H2O <=> Cys-Gly + L-Glutamate (R00494, EC 3.4.19.13). Catalysed by gamma-glutamyltranspeptidase / glutathione hydrolase: BTO20_18575.
* Cys-Gly <=> Glycine + L-Cysteine. Cys-Gly + H2O <=> L-Cysteine + Glycine (R00899, EC 3.4.11.1, 3.4.11.2). Catalysed by leucyl aminopeptidase: BTO20_13355; aminopeptidase N: BTO20_11670.
* Glutathione <=> (5-L-Glutamyl)-L-amino acid. Glutathione + L-Amino acid <=> Cys-Gly + (5-L-Glutamyl)-L-amino acid (R01262, EC 2.3.2.2). Catalysed by gamma-glutamyltranspeptidase / glutathione hydrolase: BTO20_18575.
* R-S-Glutathione <=> R-S-Cysteinylglycine. R-S-Glutathione + H2O <=> R-S-Cysteinylglycine + L-Glutamate (R03916, EC 2.3.2.2). Catalysed by gamma-glutamyltranspeptidase / glutathione hydrolase: BTO20_18575.
* R-S-Cysteinylglycine <=> S-Substituted L-cysteine. R-S-Cysteinylglycine + H2O <=> S-Substituted L-cysteine + Glycine (R04951, EC 3.4.11.1, 3.4.11.2). Catalysed by leucyl aminopeptidase: BTO20_13355; aminopeptidase N: BTO20_11670.
* Glutathione disulfide <=> Glutathione. Hydrogen peroxide + 2 Glutathione <=> Glutathione disulfide + 2 H2O (R00274, EC 1.11.1.9). Catalysed by glutathione peroxidase: BTO20_30695.
* L-Fuculose 1-phosphate <=> Glycerone phosphate. L-Fuculose 1-phosphate <=> Glycerone phosphate + (S)-Lactaldehyde (R02262, EC 4.1.2.17). Catalysed by L-fuculose-phosphate aldolase: BTO20_33460.
* L-Fucose <=> L-Fucono-1,5-lactone. L-Fucose + NAD+ <=> L-Fucono-1,5-lactone + NADH + H+ (R08926, EC 1.1.1.122). Catalysed by D-threo-aldose 1-dehydrogenase: BTO20_27770.
* (R)-2,3-Dihydroxypropane-1-sulfonate <=> (2R)-3-Sulfolactate. (R)-2,3-Dihydroxypropane-1-sulfonate + 2 NAD+ + H2O <=> (2R)-3-Sulfolactate + 2 NADH + 2 H+ (R09545, EC 1.1.1.308). Catalysed by sulfopropanediol 3-dehydrogenase: BTO20_06200, BTO20_27735.
* Nitroalkane <=> Nitrite. Ethylnitronate + Oxygen + Reduced FMN <=> Acetaldehyde + Nitrite + FMN + H2O (R00025, EC 1.13.12.16). Catalysed by nitronate monooxygenase: BTO20_27045, BTO20_30000.
* Peptide <=> L-Proline. Peptide + H2O <=> L-Proline + Peptide (R00135, EC 3.4.11.5). Catalysed by proline iminopeptidase: BTO20_09515, BTO20_25190.
* 4-Hydroxy-2-oxoglutarate <=> Glyoxylate. 4-Hydroxy-2-oxoglutarate <=> Pyruvate + Glyoxylate (R00470, EC 4.1.3.42). Catalysed by 2-dehydro-3-deoxyphosphogluconate aldolase / (4S)-4-hydroxy-2-oxoglutarate aldolase: BTO20_14480, BTO20_34930.
* L-Asparagine <=> L-Aspartate. L-Asparagine + H2O <=> L-Aspartate + Ammonia (R00485, EC 3.5.1.1). Catalysed by L-asparaginase: BTO20_18185.
* Formamide <=> Ammonia. Formamide + H2O <=> Formate + Ammonia (R00524, EC 3.5.1.49). Catalysed by formamidase: BTO20_12855.
* L-Asparagine <=> L-Aspartate. ATP + L-Aspartate + L-Glutamine + H2O <=> AMP + Diphosphate + L-Asparagine + L-Glutamate (R00578, EC 6.3.5.4). Catalysed by asparagine synthase (glutamine-hydrolysing): BTO20_13415, BTO20_22640.
* ITP <=> IMP. ITP + H2O <=> IMP + Diphosphate (R00720, EC 3.6.1.66). Catalysed by XTP/dITP diphosphohydrolase: BTO20_10050; nucleoside triphosphate diphosphatase: BTO20_07655.
* ITP <=> IDP. ATP + IDP <=> ADP + ITP (R00722, EC 2.7.4.6). Catalysed by nucleoside-diphosphate kinase: BTO20_11945.
* Ethanol <=> Acetaldehyde. Ethanol + NADP+ <=> Acetaldehyde + NADPH + H+ (R00746, EC 1.1.1.2). Catalysed by alcohol dehydrogenase (NADP+): BTO20_23820.
* Ethanol <=> Acetaldehyde. Ethanol + NAD+ <=> Acetaldehyde + NADH + H+ (R00754, EC 1.1.1.1). Catalysed by S-(hydroxymethyl)glutathione dehydrogenase / alcohol dehydrogenase: BTO20_30845, BTO20_35350; acetaldehyde dehydrogenase / alcohol dehydrogenase: BTO20_35020; alcohol dehydrogenase, propanol-preferring: BTO20_12475, BTO20_15635.
* Mannitol <=> D-Fructose. Mannitol + NAD+ <=> D-Fructose + NADH + H+ (R00868, EC 1.1.1.67). Catalysed by mannitol 2-dehydrogenase: BTO20_29185.
* D-Sorbitol <=> D-Fructose. D-Sorbitol + NAD+ <=> D-Fructose + NADH + H+ (R00875, EC 1.1.1.14). Catalysed by L-iditol 2-dehydrogenase: BTO20_15675.
* Dolichyl phosphate D-mannose <=> GDP-mannose + Dolichyl phosphate. GDP-mannose + Dolichyl phosphate <=> GDP + Dolichyl phosphate D-mannose (R01009, EC 2.4.1.83). Catalysed by dolichol-phosphate mannosyltransferase: BTO20_14230.
* D-Ribose <=> D-Ribose 5-phosphate. ATP + D-Ribose <=> ADP + D-Ribose 5-phosphate (R01051, EC 2.7.1.15). Catalysed by ribokinase: BTO20_12000, BTO20_26495.
* Butanal <=> Butanoyl-CoA. Butanal + CoA + NAD+ <=> Butanoyl-CoA + NADH + H+ (R01172, EC 1.2.1.10). Catalysed by acetaldehyde dehydrogenase / alcohol dehydrogenase: BTO20_35020; acetaldehyde dehydrogenase: BTO20_24360, BTO20_31195.
* O-Acetyl-L-homoserine <=> L-Homocysteine. O-Acetyl-L-homoserine + Hydrogen sulfide <=> L-Homocysteine + Acetate (R01287, EC 2.5.1.49). Catalysed by O-acetylhomoserine (thiol)-lyase: BTO20_27090, BTO20_35200.
* 5-Methylcytosine <=> Thymine. 5-Methylcytosine + H2O <=> Thymine + Ammonia (R01411, EC 3.5.4.1). Catalysed by cytosine/creatinine deaminase: BTO20_11690.
* Cob(I)alamin <=> Cobamide coenzyme. ATP + Cob(I)alamin <=> Triphosphate + Cobamide coenzyme (R01492, EC 2.5.1.17). Catalysed by cob(I)alamin adenosyltransferase: BTO20_09895; cob(I)alamin adenosyltransferase: BTO20_22570.
* Deoxycytidine <=> dCMP. dCMP + H2O <=> Deoxycytidine + Orthophosphate (R01664, EC 3.1.3.5). Catalysed by 5'-nucleotidase: BTO20_23100; 5'/3'-nucleotidase: BTO20_03515.
* Pyridoxal <=> Pyridoxine. Pyridoxine + NADP+ <=> Pyridoxal + NADPH + H+ (R01708, EC 1.1.1.65). Catalysed by pyridoxine 4-dehydrogenase: BTO20_03205, BTO20_24275.
* Pyridoxal <=> Pyridoxamine. Pyridoxamine + H2O + Oxygen <=> Pyridoxal + Ammonia + Hydrogen peroxide (R01710, EC 1.4.3.5). Catalysed by pyridoxamine 5'-phosphate oxidase: BTO20_29685.
* Pyridoxal <=> Pyridoxine. Pyridoxine + Oxygen <=> Pyridoxal + Hydrogen peroxide (R01711, EC 1.4.3.5). Catalysed by pyridoxamine 5'-phosphate oxidase: BTO20_29685.
* (R)-S-Lactoylglutathione <=> (R)-Lactate. (R)-S-Lactoylglutathione + H2O <=> Glutathione + (R)-Lactate (R01736, EC 3.1.2.6). Catalysed by hydroxyacylglutathione hydrolase: BTO20_12305, BTO20_16270, BTO20_19165.
* O-Acetyl-L-homoserine <=> L-Homoserine. Acetyl-CoA + L-Homoserine <=> CoA + O-Acetyl-L-homoserine (R01776, EC 2.3.1.31). Catalysed by homoserine O-acetyltransferase/O-succinyltransferase: BTO20_05415, BTO20_27095.
